# Sulfur cycle - Fannyhessea vaginae
KEGG pathway fvg01320
Organism: Fannyhessea vaginae (Prokaryotes > Bacteria > Actinomycetota > Fannyhessea)
The steps and any description are KEGG's general ones. This genome's genes are matched to them by orthology.
Class: Pathway map

Reactions
* Hydrogen sulfide => L-Cysteine. O-Acetyl-L-serine + Hydrogen sulfide <=> L-Cysteine + Acetate (R00897, EC 2.5.1.47). Catalysed by cysteine synthase: cysK (I6G91_02875).

Modules complete in this genome
* Cysteine biosynthesis, serine => cysteine (M00021)
